AGORA2 Staphylococcus aureus subsp aureus 132: Drug metabolism
Organism: Staphylococcus aureus subsp aureus 132
12 reactions and 5 genes.

1. 5-aminosalicylic acid acetylation (AC5ASAe)
   5-Aminosalicylic Acid (Mesalamine) [extracellular space] + Acetyl-CoA [cytosol] → N-Acetyl-5-Aminosalicylic Acid [extracellular space] + CoA [cytosol]
   Genes: 644279.4.72_49.peg

2. Glycerone Phosphate Phosphohydrolase (Fostamatinib) (ALKP_R788e)
   O2 [extracellular space] + R788 (Fostamatinib) [extracellular space] → CO2 [extracellular space] + H+ [cytosol] + phosphate [cytosol] + R406 [extracellular space]
   Genes: 644279.4.2780.peg

3. Balsalazide Microbiota azo-reduction (NAD) (BZD_AR_NADi)
   Balsalazide + 2 H+ + 2 NADH ⇌ 5-Aminosalicylic Acid (Mesalamine) + 4-Aminobenzoyl-Beta-Alanine + 2 NAD+  (cytosol)
   Genes: 644279.4.277_3.peg

4. Olsalazine Microbiota azo-reduction (NAD) (OLSA_AR_NADi)
   2 H+ + 2 NADH + Olsalazine ⇌ 2 5-Aminosalicylic Acid (Mesalamine) + 2 NAD+  (cytosol)
   Genes: 644279.4.277_3.peg

5. Sulfasalazine Microbiota azo-reduction (NAD) (SSZ_AR_NADi)
   3 H+ + 2 NADH + Sulfasalazine ⇌ 5-Aminosalicylic Acid (Mesalamine) + 2 NAD+ + Sulfapyridine  (cytosol)
   Genes: 644279.4.277_3.peg

6. Chloramphenicol Microbiota nitroreduction (CAP_NR)
   Chloramphenicol + H+ + NADPH ⇌ H2O + NADP+ + Nitrosochloramphenicol  (cytosol)
   Genes: 644279.4.2671.peg

7. Clonazepam Microbiota nitroreduction (CZP_NR)
   Clonazepam + 3 H+ + 3 NADPH ⇌ 7-Aminoclonazepam + 2 H2O + 3 NADP+  (cytosol)
   Genes: 644279.4.2671.peg

8. Cytidine Deaminase (Gemcitabine) (DFDCYTDD)
   Gemcitabine + H2O + H+ → 2,2-Difluorodeoxyuridine + Ammonium  (cytosol)
   Genes: 644279.4.1719.peg

9. 5-aminosalicylic acid acetylation (ISNZDAe)
   Acetyl-CoA [cytosol] + Isoniazid [extracellular space] ⇌ N-Acetylisoniazid [extracellular space] + CoA [cytosol]
   Genes: 644279.4.72_49.peg

10. Neoprontosil Microbiota azo-reduction (NAD) (NEOPRONT_AR_NADi)
   5 H+ + 5 NADH + Neoprontosil + 2 Ammonium ⇌ 4 H2O + 5 NAD+ + 3 Sulfanilamide  (cytosol)
   Genes: 644279.4.277_3.peg

11. Prontosil Microbiota azo-reduction (NAD) (PRONT_AR_NADi)
   2 H+ + 2 NADH + Prontosil ⇌ 2 NAD+ + Sulfanilamide + 1,2,4-Triaminobenzene  (cytosol)
   Genes: 644279.4.277_3.peg

12. Nitrazepam Microbiota nitroreduction (NZP_NR)
   3 H+ + 3 NADPH + Nitrazepam, Benzalin, Neozepam ⇌ 7-Amino Nitrozepam + 2 H2O + 3 NADP+  (cytosol)
   Genes: 644279.4.2671.peg

Genes: 644279.4.72_49.peg, 644279.4.2780.peg, 644279.4.277_3.peg, 644279.4.2671.peg, 644279.4.1719.peg